Vitamin B12 metabolism in Bacillus cereus 95
Subsystem of AGORA2 Bacillus cereus 95, a genome-scale metabolic model of Bacillus cereus 95, version 2.01. It holds 14 reactions and 10 genes.

- ATP + Cobinamide + H+ ⇌ Adenosyl cobinamide + triphosphate(5-) in the cytosol. Cobinamide adenyltransferase (EC 2.5.1.17), no gene assigned.
- Adenosyl cobinamide + ATP → Adenosyl cobinamide phosphate + ADP + H+ in the cytosol. Adenosyl cobinamide kinase (EC 2.7.1.156), no gene assigned.
- Adenosyl cobinamide phosphate + GTP + H+ → Adenosine-GDP-cobinamide + Diphosphate in the cytosol. Adenosyl cobinamide phosphate guanyltransferase (EC 2.7.1.156), no gene assigned.
- Adenosine-GDP-cobinamide + N1-(alpha-D-ribosyl)-5,6-dimethylbenzimidazole → Adenosylcobalamin + GMP + H+ in the cytosol. Adenosylcobalamin 5-phosphate synthase (EC 3.1.3.73), no gene assigned.
- S-Adenosyl-L-methionine + cobalt-precorrin 3 → S-Adenosyl-L-homocysteine + cobalt-precorrin 4 in the cytosol. precorrin-3B C17-methyltransferase (EC 2.1.1.131), encoded by 526979.3.655_9.peg.
- S-Adenosyl-L-methionine + Precorrin 1 ⇌ S-Adenosyl-L-homocysteine + dihydrosirohydrochlorin in the cytosol. S adenosyl L methionine precorrin 1 C methyltransferase, encoded by BCERE0016_RS10575 or BCERE0016_RS07270.
- S-Adenosyl-L-methionine + Uroporphyrinogen III ⇌ S-Adenosyl-L-homocysteine + H+ + Precorrin 1 in the cytosol. S adenosyl L methionine uroporphyrinogen III C methyltransferase, encoded by BCERE0016_RS10575 or BCERE0016_RS07270.
- dihydrosirohydrochlorin + NAD+ → H+ + NADH + sirohydrochlorin in the cytosol. sirohydrochlorin dehydrogenase (NAD) (EC 1.3.1.76, 2.1.1.107), encoded by 526979.3.1562_2.peg or 526979.3.1564_1.peg or 526979.3.2369_1.peg or 526979.3.2371_2.peg.
- Fe2+ + sirohydrochlorin → 3 H+ + Siroheme in the cytosol. sirohydrochlorin ferrochelatase (EC 2.1.1.107, 1.3.1.76, 4.99.1.4), no gene assigned.
- S-Adenosyl-L-methionine + cobalt-precorrin 5 + H2O → Acetaldehyde + S-Adenosyl-L-homocysteine + cobalt-precorrin 6 + H+ in the cytosol. precorrin-5 C1-methyltransferase (EC 2.1.1.-), encoded by BCERE0016_RS06090.
- 2 S-Adenosyl-L-methionine + Coproporphyrinogen III → 2 CO2 + 2 5-Deoxyadenosine + 2 L-methionine + Protoporphyrinogen IX in the cytosol. Oxygen Independent coproporphyrinogen-III oxidase (EC 1.3.99.22), encoded by BCERE0016_RS04620.
- ATP + Cob(I)yrinate a,c diamide + H+ → Adenosyl cobyrinate diamide + triphosphate(5-) in the cytosol. cob(I)yrinic acid a,c-diamide adenosyltransferase (EC 2.5.1.17), encoded by 526979.3.1615_31.peg.
- S-Adenosyl-L-methionine + Precorrin 3B → S-Adenosyl-L-homocysteine + 3 H+ + Precorrin 4 in the cytosol. precorrin-3B C17-methyltransferase (EC 2.1.1.131), encoded by 526979.3.655_9.peg.
- N1-(5-Phospho-alpha-D-ribosyl)-5,6-dimethylbenzimidazole + H2O → phosphate + N1-(alpha-D-ribosyl)-5,6-dimethylbenzimidazole in the cytosol. alpha-ribazole 5-phosphate phosphatase (EC 3.1.3.-), no gene assigned.

Genes: 526979.3.655_9.peg, BCERE0016_RS06090, BCERE0016_RS04620, 526979.3.1615_31.peg, BCERE0016_RS10575, BCERE0016_RS07270, 526979.3.1562_2.peg, 526979.3.1564_1.peg, 526979.3.2369_1.peg, 526979.3.2371_2.peg